Alanine, aspartate and glutamate metabolism in Roseburia intestinalis
Subsystem of Roseburia_intestinalis_L1-82_fna_assembly_RAST_fbamodel_SEED_model (hzauzqy/Exogenous-Nutrients), a genome-scale metabolic model of Roseburia intestinalis. It holds 13 reactions and 24 genes.
The model file names no subsystems; reactions are grouped by the subsystem or pathway that their identifiers have in BiGG, VMH, KEGG or MetaCyc, so a group may be only a fragment of its pathway.

1. Carbon dioxide ammonia ligase ADP forming carbamate phosphorylating, EC 6.3.4.16, 6.3.4.16-
   2 ATP + CO2 + H2O + NH3 → 3 H+ + 2 ADP + Phosphate + Carbamoylphosphate  (cytosol_0)
   Genes: COBRAProtein549 [Roseburia_intestinalis_L1-82.fna_assembly.RAST.CDS.601]

2. L-Aspartic acid:oxygen oxidoreductase (deaminating), EC 1.4.3.16, 1.4.3.2
   H2O + L-Aspartate + O2 → Oxaloacetate + NH3 + H2O2  (cytosol_0)
   Genes: COBRAProtein223 [Roseburia_intestinalis_L1-82.fna_assembly.RAST.CDS.1979]

3. L-Aspartate:2-oxoglutarate aminotransferase, EC 2.6.1.1
   2-Oxoglutarate + L-Aspartate ⇌ Oxaloacetate + L-Glutamate  (cytosol_0)
   Genes: COBRAProtein411 [Roseburia_intestinalis_L1-82.fna_assembly.RAST.CDS.3853] or COBRAProtein409 [Roseburia_intestinalis_L1-82.fna_assembly.RAST.CDS.3356] or COBRAProtein410 [Roseburia_intestinalis_L1-82.fna_assembly.RAST.CDS.3561] or COBRAProtein412 [Roseburia_intestinalis_L1-82.fna_assembly.RAST.CDS.4129] or COBRAProtein407 [Roseburia_intestinalis_L1-82.fna_assembly.RAST.CDS.1264] or COBRAProtein408 [Roseburia_intestinalis_L1-82.fna_assembly.RAST.CDS.2972] or COBRAProtein407 [Roseburia_intestinalis_L1-82.fna_assembly.RAST.CDS.1264] or COBRAProtein412 [Roseburia_intestinalis_L1-82.fna_assembly.RAST.CDS.4129]

4. L glutamine D fructose 6 phosphate isomerase deaminating, EC 2.6.1.16
   D-fructose-6-phosphate + L-Glutamine ⇌ L-Glutamate + D-Glucosamine phosphate  (cytosol_0)
   Genes: COBRAProtein366 [Roseburia_intestinalis_L1-82.fna_assembly.RAST.CDS.1130]

5. L-Glutamate:ammonia ligase (ADP-forming), EC 6.3.1.2
   ATP + L-Glutamate + NH3 → H+ + ADP + Phosphate + L-Glutamine  (cytosol_0)
   Genes: COBRAProtein527 [Roseburia_intestinalis_L1-82.fna_assembly.RAST.CDS.612] or COBRAProtein357 [Roseburia_intestinalis_L1-82.fna_assembly.RAST.CDS.3077]

6. L-aspartate:L-glutamine amido-ligase (AMP-forming), EC 6.3.5.4
   ATP + H2O + L-Aspartate + L-Glutamine → PPi + 2 H+ + AMP + L-Glutamate + L-Asparagine  (cytosol_0)
   Genes: COBRAProtein269 [Roseburia_intestinalis_L1-82.fna_assembly.RAST.CDS.3394] or COBRAProtein268 [Roseburia_intestinalis_L1-82.fna_assembly.RAST.CDS.2947]

7. L-Glutamate:NADP+ oxidoreductase (deaminating), EC 1.4.1.3, 1.4.1.4
   NADP + H2O + L-Glutamate ⇌ H+ + NADPH + 2-Oxoglutarate + NH3  (cytosol_0)
   Genes: COBRAProtein576 [Roseburia_intestinalis_L1-82.fna_assembly.RAST.CDS.349] or COBRAProtein137 [Roseburia_intestinalis_L1-82.fna_assembly.RAST.CDS.3148] or COBRAProtein138 [Roseburia_intestinalis_L1-82.fna_assembly.RAST.CDS.3689] or COBRAProtein136 [Roseburia_intestinalis_L1-82.fna_assembly.RAST.CDS.3147]

8. L-Glutamate:NADP+ oxidoreductase (transaminating), EC 1.4.1.13
   NADP + 2 L-Glutamate ⇌ H+ + NADPH + 2-Oxoglutarate + L-Glutamine  (cytosol_0)
   Genes: (COBRAProtein138 [Roseburia_intestinalis_L1-82.fna_assembly.RAST.CDS.3689] or COBRAProtein137 [Roseburia_intestinalis_L1-82.fna_assembly.RAST.CDS.3148]) and COBRAProtein136 [Roseburia_intestinalis_L1-82.fna_assembly.RAST.CDS.3147]

9. L-Glutamine amidohydrolase, EC 3.5.1.2, 3.5.1.38, 6.3.5.4
   H2O + L-Glutamine → L-Glutamate + NH3  (cytosol_0)
   Genes: COBRAProtein564 [Roseburia_intestinalis_L1-82.fna_assembly.RAST.CDS.659] or COBRAProtein566 [Roseburia_intestinalis_L1-82.fna_assembly.RAST.CDS.998] or COBRAProtein565 [Roseburia_intestinalis_L1-82.fna_assembly.RAST.CDS.660]

10. L-Asparagine amidohydrolase, EC 3.5.1.1, 3.5.1.38
   H2O + L-Asparagine → L-Aspartate + NH3  (cytosol_0)
   Genes: COBRAProtein735 [Roseburia_intestinalis_L1-82.fna_assembly.RAST.CDS.1678]

11. L-Aspartate:ammonia ligase (AMP-forming), EC 6.3.1.1, 6.3.5.4
   ATP + L-Aspartate + NH3 → PPi + 2 H+ + AMP + L-Asparagine  (cytosol_0)
   Genes: COBRAProtein321 [Roseburia_intestinalis_L1-82.fna_assembly.RAST.CDS.3026]

12. L-Citrulline:L-aspartate ligase (AMP-forming), EC 6.3.4.5
   ATP + L-Aspartate + Citrulline → PPi + 2 H+ + AMP + L-Argininosuccinate  (cytosol_0)
   Genes: COBRAProtein705 [Roseburia_intestinalis_L1-82.fna_assembly.RAST.CDS.2964]

13. 2 Nomega L argininosuccinate arginine lyase fumarate forming, EC 4.3.2.1
   L-Argininosuccinate ⇌ Fumarate + L-Arginine  (cytosol_0)
   Genes: COBRAProtein309 [Roseburia_intestinalis_L1-82.fna_assembly.RAST.CDS.1888]